model_bp3 (SystemsBioinformatics/pub-data): Butanoate metabolism
Organism: an organism or community that the file does not name
17 reactions and 70 genes.

- (R)-3-Hydroxybutanoyl-CoA + NADP+ <=> Acetoacetyl-CoA + NADPH + H+ in the C 00001. R01977 ((R)-3-Hydroxybutanoyl-CoA+NADP+<=>Acetoacetyl-CoA+NADPH+H+), encoded by BP1150 or BP0772.
- NADP+ + (S)-3-Hydroxybutanoyl-CoA <=> Acetoacetyl-CoA + NADPH + H+ in the C 00001. R01976 ((S)-3-Hydroxybutanoyl-CoA+NADP+<=>Acetoacetyl-CoA+NADPH+H+), encoded by BP0217 or BP2038.
- Acetoacetate + Succinyl-CoA <=> Acetoacetyl-CoA + Succinate in the C 00001. R00410 (Succinyl-CoA+Acetoacetate<=>Succinate+Acetoacetyl-CoA), encoded by BP2400.
- NADP+ + Succinate semialdehyde + H2O <=> NADPH + Succinate + H+ in the C 00001. R00714 (Succinatesemialdehyde+NADP++H2O<=>Succinate+NADPH+H+), encoded by BP1976 or BP0757 or BP3624 or BP0919.
- Succinate semialdehyde + NAD+ + H2O <=> Succinate + NADH + H+ in the C 00001. R00713 (Succinatesemialdehyde+NAD++H2O<=>Succinate+NADH+H+), encoded by BP1976 or BP0919 or BP0757.
- Quinone + Succinate <=> Hydroquinone + Fumarate in the C 00001. R02164 (Quinone+Succinate<=>Hydroquinone+Fumarate), encoded by BP2360 or BP2648 or BP2361.
- Maleic acid <=> Fumarate in the C 00001. R01087 (Maleicacid<=>Fumarate), encoded by BP0579.
- NAD+ + (S)-3-Hydroxybutanoyl-CoA <=> NADH + Acetoacetyl-CoA + H+ in the C 00002. R01975 ((S)-3-Hydroxybutanoyl-CoA+NAD+<=>Acetoacetyl-CoA+NADH+H+), encoded by BP1917.
- 2 Acetyl-CoA <=> CoA + Acetoacetyl-CoA in the C 00002. R00238 (2Acetyl-CoA<=>CoA+Acetoacetyl-CoA), encoded by BP2099 or BP2557 or BP0422 or BP0332 or BP2059.
- Butanal + CoA + NAD+ <=> Butanoyl-CoA + NADH + H+ in the C 00001. R01172 (Butanal+CoA+NAD+<=>Butanoyl-CoA+NADH+H+), encoded by BP2669.
- Butanoyl-CoA + FAD <=> Crotonoyl-CoA + FADH2 in the C 00001. R01175 (Butanoyl-CoA+FAD<=>FADH2+Crotonoyl-CoA), encoded by BP3308 or BP1445 or BP0964 or BP3191 or BP0653 or BP0310 or BP0421 or BP0640.
- (S)-3-Hydroxybutanoyl-CoA <=> Crotonoyl-CoA + H2O in the C 00002. R03026 ((S)-3-Hydroxybutanoyl-CoA<=>Crotonoyl-CoA+H2O), encoded by BP2677 or BP0635 or BP2063 or BP0534 or BP0027 or BP0029 or BP0662 or BP0145 or BP0627 or BP2093 or BP2550 or BP0639 or BP0669 or BP1782 or BP3304 or BP1808 or BP1446 or BP1536 or BP3317 or BP1702 or BP3277 or BP3305 or BP1781 or BP0309 or BP3844 or BP3198.
- (R)-3-Hydroxybutanoyl-CoA <=> Crotonoyl-CoA + H2O in the C 00002. R03027 ((R)-3-Hydroxybutanoyl-CoA<=>Crotonoyl-CoA+H2O), encoded by BP3706.
- (S)-3-Hydroxy-3-methylglutaryl-CoA <=> Acetyl-CoA + Acetoacetate in the C 00002. R01360 ((S)-3-Hydroxy-3-methylglutaryl-CoA<=>Acetyl-CoA+Acetoacetate), encoded by BP0556 or BP3695 or BP3847.
- (R)-3-Hydroxybutanoate + NAD+ <=> Acetoacetate + NADH + H+ in the C 00001. R01361 ((R)-3-Hydroxybutanoate+NAD+<=>Acetoacetate+NADH+H+), encoded by BP0229 or BP1686 or BP2454.
- 2-Oxoglutarate + 4-Aminobutanoate <=> L-Glutamate + Succinate semialdehyde in the C 00001. R01648 (4-Aminobutanoate+2-Oxoglutarate<=>Succinatesemialdehyde+L-Glutamate), encoded by BP2298 or BP1977.
- (S)-2-Acetolactate + CO2 <=> 2 Pyruvate in the C 00001. R00226 ((S)-2-Acetolactate+CO2<=>2Pyruvate), encoded by BP0467 or BP0789 or BP0784 or BP0790 or BP1860 or BP0773 or BP1538.